Inositol phosphate metabolism in Chlamydia trachomatis Ia/SotonIa1
Subsystem of Path2Models BMID000000142130, a genome-scale metabolic model of Chlamydia trachomatis Ia/SotonIa1. It holds 1 reaction and 2 genes.
The model assigns no subsystems; reactions are grouped by the KEGG pathway of their KEGG reaction, so a group may be only a fragment of its pathway. Arrows are two-way because the pipeline did not curate directions.

1. D-glyceraldehyde-3-phosphate aldose-ketose-isomerase (MNXR5115_i), EC 5.3.1.1
   glycerone phosphate <=> D-glyceraldehyde 3-phosphate  (intracellular)
   Genes: SOTONIA1_00344 or MetaCyc_GJU4_346_MONOMER
   KEGG R01015